1506471.0 (lanl/friendlyNets): Reactions with no subsystem (part 1 of 2)
Organism: Dakarella massiliensis
238 reactions and 194 genes.

1. FACOAL160(ISO), EC 6.2.1.3
   fa6 + ATP + CoA => AMP + fa6coa + PPi  (cytosol)
   Genes: WP_022443400.1 or WP_022444566.1 or WP_049686618.1 or WP_022443399.1

2. isohexadecanoyl-1-acylglycerol-3-phosphate O-acyltransferase, EC 2.3.1.51
   1-isohexadecanoyl-sn-glycerol 3-phosphate + fa6coa => CoA + H+ + 1,2-diisohexadecanoyl-sn-glycerol 3-phosphate  (cytosol)
   Genes: WP_022442817.1

3. isohexadecanoyl-phosphatidate cytidylyltransferase, EC 2.7.7.41
   1,2-diisohexadecanoyl-sn-glycerol 3-phosphate + CTP => PPi + H+ + CDP-1,2-diisohexadecanoylglycerol  (cytosol)
   Genes: WP_049686443.1 or WP_022443265.1

4. isohexadecanoyl-CDPdiacylglycerol-serine O-phosphatidyltransferase, EC 2.7.8.8
   CDP-1,2-diisohexadecanoylglycerol + L-Serine => Diisohexadecanoylphosphatidylserine + CMP + 2 H+  (cytosol)
   Genes: WP_022443057.1

5. isohexadecanoyl-CDPdiacylglycerol:sn-glycerol-3-phosphate 3-phosphatidyltransferase, EC 2.7.8.5
   Glycerol-3-phosphate + CDP-1,2-diisohexadecanoylglycerol <=> CMP + Diisohexadecanoylphosphatidylglycerophosphate  (cytosol)
   Genes: WP_022444030.1

6. isohexadecanoyl-Phosphatidylglycerophosphate phosphohydrolase, EC 3.1.3.27
   Diisohexadecanoylphosphatidylglycerophosphate + H2O => Diisohexadecanoylphosphatidylglycerol + Phosphate + H+  (cytosol)
   Genes: WP_022444318.1

7. [Acyl-carrier-protein] acetyltransferase
   Myristoyl-ACP + CoA <=> Myristoyl-CoA + ACP  (cytosol)
   Genes: WP_049687276.1

8. myristoyl-1-acylglycerol-3-phosphate O-acyltransferase, EC 2.3.1.51
   H+ + Myristoyl-CoA + 1-tetradecanoyl-sn-glycerol 3-phosphate => CoA + 1,2-ditetradecanoyl-sn-glycerol 3-phosphate  (cytosol)
   Genes: WP_022442817.1

9. CDP-diacylglycerol synthetase (n-C14:0), EC 2.7.7.41
   CTP + 1,2-ditetradecanoyl-sn-glycerol 3-phosphate => PPi + H+ + CDP-1,2-ditetradecanoylglycerol  (cytosol)
   Genes: WP_049686443.1 or WP_022443265.1

10. Phosphatidylserine syntase (n-C14:0), EC 2.7.8.8
   CDP-1,2-ditetradecanoylglycerol + L-Serine => phosphatidylserine ditetradecanoyl + CMP + 2 H+  (cytosol)
   Genes: WP_022443057.1

11. Phosphatidylglycerol synthase (n-C14:0), EC 2.7.8.5
   Glycerol-3-phosphate + CDP-1,2-ditetradecanoylglycerol <=> CMP + Phosphatidylglycerophosphate ditetradecanoyl  (cytosol)
   Genes: WP_022444030.1

12. phosphatidylglycerol phosphate phosphatase (n-C14:0), EC 3.1.3.27
   Phosphatidylglycerophosphate ditetradecanoyl + H2O => Phosphatidylglycerol ditetradecanoyl + Phosphate + H+  (cytosol)
   Genes: WP_022444318.1

13. stearyl-ACP:[acyl-carrier-protein] transferase, EC 2.3.1.3
   Octodecanoyl-ACP + CoA + H+ <=> strcoa + ACP  (cytosol)
   Genes: WP_049687276.1

14. stearoyl-1-acylglycerol-3-phosphate O-acyltransferase, EC 2.3.1.51
   1-octadecanoyl-sn-glycerol 3-phosphate + H+ + strcoa => 1,2-dioctadecanoyl-sn-glycerol 3-phosphate + CoA  (cytosol)
   Genes: WP_022442817.1

15. CDP-diacylglycerol synthetase (n-C18:0), EC 2.7.7.41
   CTP + 1,2-dioctadecanoyl-sn-glycerol 3-phosphate => CDP-1,2-dioctadecanoylglycerol + PPi + H+  (cytosol)
   Genes: WP_049686443.1 or WP_022443265.1

16. Phosphatidylserine syntase (n-C18:0), EC 2.7.8.8
   L-Serine + CDP-1,2-dioctadecanoylglycerol => phosphatidylserine dioctadecanoyl + CMP + 2 H+  (cytosol)
   Genes: WP_022443057.1

17. Phosphatidylserine decarboxylase (n-C18:0), EC 4.1.1.65
   2 H+ + phosphatidylserine dioctadecanoyl => CO2 + phosphatidylethanolamine dioctadecanoyl  (cytosol)

18. biomass
   0.00280616 Siroheme + 0.00280616 Spermidine + 0.0311453 phosphatidylethanolamine dioctadecanoyl + 0.00280616 Mn2+ + 0.00280616 Co2+ + 0.0250106 core oligosaccharide lipid A + 0.00280616 5-Methyltetrahydrofolate + 0.00280616 Ca2+ + 0.0311453 Stearoylcardiolipin (B. subtilis) + 0.00280616 Calomide + 0.00280616 Tetrahydrofolate + 0.00280616 Ubiquinone-8 + 0.00280616 Heme + 0.00280616 Fe2+ + 0.0250106 Peptidoglycan polymer (n subunits) + 0.00280616 Menaquinone 8 + 0.00280616 Riboflavin + 0.00280616 NAD + 40.1102 ATP + 0.219088 L-Glutamate + 0.0908319 UTP + 0.00280616 FMN + 0.00280616 CoA + 0.0311453 Phosphatidylglycerol dioctadecanoyl + 0.00280616 Sulfate + 0.427934 L-Alanine + DNA replication + 0.00280616 Zn2+ + 0.211073 L-Threonine + 0.00280616 10-Formyltetrahydrofolate + 0.00280616 Pyridoxal phosphate + 0.00280616 BIOT + 0.00280616 ACP + 0.246697 L-Arginine + 0.00280616 S-Adenosyl-L-methionine + 0.0157642 TTP + Protein biosynthesis + 0.135407 GTP + 0.375389 L-Leucine + 0.00280616 GSH + 0.00280616 Cu2+ + 0.200831 L-Aspartate + 0.184355 L-Proline + 0.0841036 CTP + 0.00280616 2-Demethylmenaquinone 8 + 0.241799 L-Isoleucine + 0.219088 L-Glutamine + 0.00280616 NADP + 0.50987 Glycine + 0.154519 L-Phenylalanine + RNA transcription + 0.00280616 Putrescine + 0.0162769 dCTP + 0.200831 L-Asparagine + 0.127801 L-Methionine + 0.00280616 UDP-N-acetylglucosamine + 0.0157642 dATP + 0.00280616 Cl- + 0.352233 L-Valine + 0.0250106 Bactoprenyl diphosphate + 0.120677 L-Tyrosine + 0.0472019 L-Tryptophan + 0.0162769 dGTP + 0.00280616 fe3 + 0.0761465 L-Cysteine + 0.00280616 TPP + 0.0792636 L-Histidine + 35.5403 H2O + 0.00280616 FAD + 0.179456 L-Serine + 0.00280616 K+ + 0.285438 L-Lysine + 0.00280616 Mg => 0.00280616 apo-ACP + Biomass + 0.00280616 Dimethylbenzimidazole + 0.00280616 Cobinamide + 40 ADP + 40 H+ + 0.4846 PPi + 39.9972 Phosphate + 0.0250106 Peptidoglycan polymer (n-1 subunits)  (cytosol)

19. Peptidoglycan subunit synthesis
   Peptidoglycan polymer (n-1 subunits) + Undecaprenyl-diphospho-N-acetylmuramoyl--N-acetylglucosamine-L-ala-D-glu-meso-2-6-diaminopimeloyl-D-ala-D-ala <=> Bactoprenyl diphosphate + Peptidoglycan polymer (n subunits)  (cytosol)
   Genes: WP_053101775.1

20. Phosphatidylglycerol synthase (n-C18:0), EC 2.7.8.5
   Glycerol-3-phosphate + CDP-1,2-dioctadecanoylglycerol <=> CMP + Phosphatidylglycerophosphate dioctadecanoyl  (cytosol)
   Genes: WP_022444030.1

21. phosphatidylglycerol phosphate phosphatase (n-C18:0), EC 3.1.3.27
   Phosphatidylglycerophosphate dioctadecanoyl + H2O => Phosphatidylglycerol dioctadecanoyl + Phosphate + H+  (cytosol)
   Genes: WP_022444318.1

22. stearoyl-cardiolipin synthase
   2 Phosphatidylglycerol dioctadecanoyl => Glycerol + Stearoylcardiolipin (B. subtilis)  (cytosol)

23. acyl-[acyl-carrier-protein] synthetase  (n-C16:1), EC 6.2.1.20
   hexadecenoate + ATP + ACP => Hexadecenoyl-ACP + PPi + AMP + 2 H+  (cytosol)
   Genes: WP_022444184.1 or WP_022443972.1 or WP_049687430.1

24. 1-hexadec-7-enoyl-sn-glycerol 3-phosphate O-acyltransferase (n-C16:1), EC 2.3.1.51
   1-hexadec-9-enoyl-sn-glycerol 3-phosphate + H+ + Hexadecenoyl-ACP => ACP + 1,2-dihexadec-9-enoyl-sn-glycerol 3-phosphate  (cytosol)
   Genes: WP_022442817.1

25. laurate-[acyl-carrier-protein] ligase, EC 6.2.1.20
   ddca + ATP + ACP => PPi + AMP + H+ + Dodecanoyl-ACP  (cytosol)
   Genes: WP_022444184.1 or WP_022443972.1 or WP_049687430.1

26. 1-tetradecanoyl-sn-glycerol 3-phosphate O-acyltransferase (n-C12:0), EC 2.3.1.51
   1-dodecanoyl-sn-glycerol 3-phosphate + H+ + Dodecanoyl-ACP => 1,2-didodecanoyl-sn-glycerol 3-phosphate + ACP  (cytosol)
   Genes: WP_022442817.1

27. acyl-[acyl-carrier-protein] synthetase  (n-C14:1), EC 6.2.1.20
   tetradecenoate + ATP + ACP => PPi + AMP + 2 H+ + Tetradecenoyl-ACP  (cytosol)
   Genes: WP_022444184.1 or WP_022443972.1 or WP_049687430.1

28. 1-tetradec-7-enoyl-sn-glycerol 3-phosphate O-acyltransferase (n-C14:1), EC 2.3.1.51
   Tetradecenoyl-ACP + 1-tetradec-7-enoyl-sn-glycerol 3-phosphate + H+ => ACP + 1,2-ditetradec-7-enoyl-sn-glycerol 3-phosphate  (cytosol)
   Genes: WP_022442817.1

29. CDP-diacylglycerol synthetase (n-C14:1), EC 2.7.7.41
   CTP + 1,2-ditetradec-7-enoyl-sn-glycerol 3-phosphate => CDP-1,2-ditetradec-7-enoylglycerol + PPi + H+  (cytosol)
   Genes: WP_049686443.1 or WP_022443265.1

30. Phosphatidylglycerol synthase (n-C14:1), EC 2.7.8.5
   Glycerol-3-phosphate + CDP-1,2-ditetradec-7-enoylglycerol <=> CMP + Phosphatidylglycerophosphate ditetradec-7-enoyl  (cytosol)
   Genes: WP_022444030.1

31. phosphatidylglycerol phosphate phosphatase (n-C14:1), EC 3.1.3.27
   Phosphatidylglycerophosphate ditetradec-7-enoyl + H2O => Phosphatidylglycerol ditetradec-7-enoyl + Phosphate + H+  (cytosol)
   Genes: WP_022444318.1

32. Phosphatidylserine syntase (n-C14:1), EC 2.7.8.8
   L-Serine + CDP-1,2-ditetradec-7-enoylglycerol => phosphatidylserine ditetradec-7-enoyl + CMP + 2 H+  (cytosol)
   Genes: WP_022443057.1

33. glycerol-3-phosphate acyltransferase (C14:1), EC 2.3.1.15
   2 H+ + Glycerol-3-phosphate + Tetradecenoyl-ACP => ACP + 1-tetradec-7-enoyl-sn-glycerol 3-phosphate  (cytosol)
   Genes: WP_022444184.1 or WP_022443972.1 or WP_049687430.1

34. CDP-diacylglycerol synthetase (n-C12:0), EC 2.7.7.41
   CTP + 1,2-didodecanoyl-sn-glycerol 3-phosphate => CDP-1,2-didodecanoylglycerol + PPi + H+  (cytosol)
   Genes: WP_049686443.1 or WP_022443265.1

35. Phosphatidylserine syntase (n-C12:0), EC 2.7.8.8
   L-Serine + CDP-1,2-didodecanoylglycerol => phosphatidylserine didodecanoyl + CMP + 2 H+  (cytosol)
   Genes: WP_022443057.1

36. Phosphatidylglycerol synthase (n-C12:0), EC 2.7.8.5
   Glycerol-3-phosphate + CDP-1,2-didodecanoylglycerol <=> CMP + Phosphatidylglycerophosphate didodecanoyl  (cytosol)
   Genes: WP_022444030.1

37. phosphatidylglycerol phosphate phosphatase (n-C14:0), EC 3.1.3.27
   Phosphatidylglycerophosphate didodecanoyl + H2O => Phosphatidylglycerol didodecanoyl + Phosphate + H+  (cytosol)
   Genes: WP_022444318.1

38. glycerol-3-phosphate acyltransferase (C12:0), EC 2.3.1.15
   Glycerol-3-phosphate + Dodecanoyl-ACP => ACP + 1-dodecanoyl-sn-glycerol 3-phosphate  (cytosol)
   Genes: WP_022444184.1 or WP_022443972.1 or WP_049687430.1

39. CDP-diacylglycerol synthetase (n-C16:1), EC 2.7.7.41
   1,2-dihexadec-9-enoyl-sn-glycerol 3-phosphate + CTP => PPi + H+ + CDP-1,2-dihexadec-9-enoylglycerol  (cytosol)
   Genes: WP_049686443.1 or WP_022443265.1

40. Phosphatidylserine syntase (n-C16:1), EC 2.7.8.8
   CDP-1,2-dihexadec-9-enoylglycerol + L-Serine => phosphatidylserine dihexadec-9-enoyl + CMP + 2 H+  (cytosol)
   Genes: WP_022443057.1

41. Phosphatidylglycerol synthase (n-C16:1), EC 2.7.8.5
   Glycerol-3-phosphate + CDP-1,2-dihexadec-9-enoylglycerol <=> CMP + Phosphatidylglycerophosphate dihexadec-9-enoyl  (cytosol)
   Genes: WP_022444030.1

42. phosphatidylglycerol phosphate phosphatase (n-C16:1), EC 3.1.3.27
   Phosphatidylglycerophosphate dihexadec-9-enoyl + H2O => Phosphatidylglycerol dihexadec-9-enoyl + Phosphate + H+  (cytosol)
   Genes: WP_022444318.1

43. DNA replication
   => DNA replication  (cytosol)
   Genes: (WP_049686363.1 and (WP_022443126.1 or WP_022443445.1) and WP_049686612.1 and WP_022443172.1 and WP_157274767.1 and WP_022443124.1 and WP_049686548.1 and WP_053101798.1 and WP_022442868.1 and WP_022443125.1 and WP_049686464.1 and WP_049687193.1 and WP_082164443.1) or WP_053101765.1 or WP_022443174.1

44. aminopeptidase, EC 3.4.13.18
   gly-asp-L + H2O <=> Glycine + L-Aspartate  (cytosol)
   Genes: WP_049687160.1 or WP_049686441.1 or WP_049687030.1 or WP_049687160.1 or WP_049686441.1 or WP_049687030.1 or WP_022443205.1 or WP_022443007.1

45. Gly-Phe aminopeptidase, EC 3.4.11.2
   Gly-Phe + H2O <=> L-Phenylalanine + Glycine  (cytosol)
   Genes: WP_049687160.1 or WP_049686441.1 or WP_049687030.1 or WP_049687160.1 or WP_049686441.1 or WP_049687030.1 or WP_022443205.1 or WP_022443007.1

46. aminopeptidase, EC 3.4.13.18
   L-alanylglycine + H2O <=> L-Alanine + Glycine  (cytosol)
   Genes: WP_049687160.1 or WP_049686441.1 or WP_049687030.1 or WP_049687160.1 or WP_049686441.1 or WP_049687030.1 or WP_022443205.1 or WP_022443007.1

47. Gly-Try aminopeptidase, EC 3.4.11.2
   Gly-Tyr + H2O <=> L-Tyrosine + Glycine  (cytosol)
   Genes: WP_049687160.1 or WP_049686441.1 or WP_049687030.1 or WP_049687160.1 or WP_049686441.1 or WP_049687030.1 or WP_022443205.1 or WP_022443007.1

48. aminopeptidase, EC 3.4.13.18
   Gly-Gln + H2O <=> Glycine + L-Glutamine  (cytosol)
   Genes: WP_049687160.1 or WP_049686441.1 or WP_049687030.1 or WP_049687160.1 or WP_049686441.1 or WP_049687030.1 or WP_022443205.1 or WP_022443007.1

49. Gly-Cys aminopeptidase, EC 3.4.11.2
   Gly-Cys + H2O <=> Glycine + L-Cysteine  (cytosol)
   Genes: WP_049687160.1 or WP_049686441.1 or WP_049687030.1 or WP_049687160.1 or WP_049686441.1 or WP_049687030.1 or WP_022443205.1 or WP_022443007.1

50. methionyl aminopeptidase
   gly-glu-L + H2O <=> L-Glutamate + Glycine  (cytosol)
   Genes: WP_049687160.1 or WP_049686441.1 or WP_049687030.1 or WP_049687160.1 or WP_049686441.1 or WP_049687030.1 or WP_022443205.1 or WP_022443007.1

51. 10-Formyltetrahydrofolate:L-glutamate ligase (ADP-forming), EC 6.3.2.12, 6.3.2.17
   10-Formyltetrahydrofolate + ATP + L-Glutamate => 10-Formyl-THF-L-glutamate + ADP + Phosphate + H+  (cytosol)
   Genes: WP_049687198.1 and WP_049687198.1

52. methionyl aminopeptidase
   ala-L-glu-L + H2O <=> L-Glutamate + L-Alanine  (cytosol)
   Genes: WP_049687160.1 or WP_049686441.1 or WP_049687030.1 or WP_049687160.1 or WP_049686441.1 or WP_049687030.1 or WP_022443205.1 or WP_022443007.1

53. gamma-glutamyltranspeptidase family protein, EC 2.3.2.2
   L-Glutamate + H+ + L-3-Cyanoalanine => gamma-Glutamyl-3-aminopropiononitrile + H2O + CO2  (cytosol)
   Genes: WP_022443332.1

54. methionyl aminopeptidase
   ala-L-Thr-L + H2O <=> L-Threonine + L-Alanine  (cytosol)
   Genes: WP_049687160.1 or WP_049686441.1 or WP_049687030.1 or WP_049687160.1 or WP_049686441.1 or WP_049687030.1 or WP_022443205.1 or WP_022443007.1

55. aminopeptidase, EC 3.4.13.18
   Ala-Gln + H2O <=> L-Alanine + L-Glutamine  (cytosol)
   Genes: WP_049687160.1 or WP_049686441.1 or WP_049687030.1 or WP_049687160.1 or WP_049686441.1 or WP_049687030.1 or WP_022443205.1 or WP_022443007.1

56. aminopeptidase, EC 3.4.13.18
   ala-L-asp-L + H2O <=> L-Alanine + L-Aspartate  (cytosol)
   Genes: WP_049687160.1 or WP_049686441.1 or WP_049687030.1 or WP_049687160.1 or WP_049686441.1 or WP_049687030.1 or WP_022443205.1 or WP_022443007.1

57. aminopeptidase, EC 3.4.13.18
   Ala-His + H2O <=> L-Alanine + L-Histidine  (cytosol)
   Genes: WP_049687160.1 or WP_049686441.1 or WP_049687030.1 or WP_049687160.1 or WP_049686441.1 or WP_049687030.1 or WP_022443205.1 or WP_022443007.1

58. methionyl aminopeptidase
   met-L-ala-L + H2O + H+ <=> L-Alanine + L-Methionine  (cytosol)
   Genes: WP_049687160.1 or WP_049686441.1 or WP_049687030.1 or WP_049687160.1 or WP_049686441.1 or WP_049687030.1 or WP_022443205.1 or WP_022443007.1

59. aminopeptidase, EC 3.4.13.18
   Gly-Met + H2O <=> Glycine + L-Methionine  (cytosol)
   Genes: WP_049687160.1 or WP_049686441.1 or WP_049687030.1 or WP_049687160.1 or WP_049686441.1 or WP_049687030.1 or WP_022443205.1 or WP_022443007.1

60. Gly-Leu aminopeptidase, EC 3.4.11.2
   Gly-Leu + H2O <=> Glycine + L-Leucine  (cytosol)
   Genes: WP_049687160.1 or WP_049686441.1 or WP_049687030.1 or WP_049687160.1 or WP_049686441.1 or WP_049687030.1 or WP_022443205.1 or WP_022443007.1

61. methionyl aminopeptidase
   gly-asn-L + H2O <=> Glycine + L-Asparagine  (cytosol)
   Genes: WP_049687160.1 or WP_049686441.1 or WP_049687030.1 or WP_049687160.1 or WP_049686441.1 or WP_049687030.1 or WP_022443205.1 or WP_022443007.1

62. O-Succinylbenzoyl-CoA 1,4-dihydroxy-2-naphthoate-lyase, EC 4.1.3.36
   Succinylbenzoyl-CoA => CoA + 1-4-Dihydroxy-2-naphthoate  (cytosol)
   Genes: WP_022444035.1

63. 1-tetradecanoyl-sn-glycerol 3-phosphate O-acyltransferase (n-C14:0), EC 2.3.1.51
   1-tetradecanoyl-sn-glycerol 3-phosphate + H+ + Myristoyl-ACP => 1,2-ditetradecanoyl-sn-glycerol 3-phosphate + ACP  (cytosol)
   Genes: WP_022442817.1 or WP_049686601.1 or WP_022443264.1

64. P1,P5-bis(5'-adenosyl)pentaphosphate nucleotidohydrolase (ATP-forming), EC 3.6.1.61
   Bis(5'-adenosyl) pentaphosphate + H2O <=> ATP + ADP  (cytosol)
   Genes: WP_082164434.1

65. diacylglycerol kinase (n-C14:1), EC 2.7.1.107
   1,2-Diacyl-sn-glycerol ditetradec-7-enoyl + ATP => 1,2-ditetradec-7-enoyl-sn-glycerol 3-phosphate + ADP  (cytosol)
   Genes: WP_022443192.1

66. anteisoheptadecanoyl-Diacylglycerol kinase, EC 2.7.1.107
   1,2-Dianteisoheptadecanoyl-sn-glycerol + ATP <=> 1,2-dianteisoheptadecanoyl-sn-glycerol 3-phosphate + ADP  (cytosol)
   Genes: WP_022443192.1

67. anteisoheptadecanoyl-phosphatidate cytidylyltransferase, EC 2.7.7.41
   CTP + 1,2-dianteisoheptadecanoyl-sn-glycerol 3-phosphate => PPi + H+ + CDP-1,2-dianteisoheptadecanoylglycerol  (cytosol)
   Genes: WP_049686443.1 or WP_022443265.1

68. anteisoheptadecanoyl-CDPdiacylglycerol-serine O-phosphatidyltransferase, EC 2.7.8.8
   CDP-1,2-dianteisoheptadecanoylglycerol + L-Serine => Dianteisoheptadecanoylphosphatidylserine + CMP + 2 H+  (cytosol)
   Genes: WP_022443057.1

69. anteisoheptadecanoyl-CDPdiacylglycerol:sn-glycerol-3-phosphate 3-phosphatidyltransferase, EC 2.7.8.5
   Glycerol-3-phosphate + CDP-1,2-dianteisoheptadecanoylglycerol <=> CMP + Dianteisoheptadecanoylphosphatidylglycerophosphate  (cytosol)
   Genes: WP_022444030.1

70. anteisoheptadecanoyl-Phosphatidylglycerophosphate phosphohydrolase, EC 3.1.3.27
   Dianteisoheptadecanoylphosphatidylglycerophosphate + H2O => Dianteisoheptadecanoylphosphatidylglycerol + Phosphate + H+  (cytosol)
   Genes: WP_022444318.1

71. 6-methyl-trans-oct-2-enoyl-ACP:NAD+ oxidoreductase (A-specific), EC 1.3.1.0
   6-methyl-trans-oct-2-enoyl-ACP + NADH + H+ => 6-methyl-octanoyl-ACP + NAD  (cytosol)
   Genes: WP_022443178.1

72. 5-methyl-3-hydroxy-hexanoyl-ACP hydro-lyase, EC 4.2.1.0
   5-methyl-3-hydroxy-hexanoyl-ACP <=> 5-methyl-trans-hex-2-enoyl-ACP + H2O  (cytosol)
   Genes: WP_232422047.1

73. 5-methyl-trans-hex-2-enoyl-ACP:NAD+ oxidoreductase (A-specific), EC 1.3.1.0
   NADH + H+ + 5-methyl-trans-hex-2-enoyl-ACP => 5-methyl-hexanoyl-ACP + NAD  (cytosol)
   Genes: WP_022443178.1

74. 7-methyl-3-hydroxy-octanoyl-ACP hydro-lyase, EC 4.2.1.0
   7-methyl-3-hydroxy-octanoyl-ACP <=> H2O + 7-methyl-trans-oct-2-enoyl-ACP  (cytosol)
   Genes: WP_232422047.1

75. 7-methyl-trans-oct-2-enoyl-ACP:NAD+ oxidoreductase (A-specific), EC 1.3.1.0
   NADH + 7-methyl-trans-oct-2-enoyl-ACP + H+ => NAD + 7-methyl-octanoyl-ACP  (cytosol)
   Genes: WP_022443178.1

76. 12-methyl-trans-tetra-dec-2-enoyl-ACP:NAD+ oxidoreductase (A-specific), EC 1.3.1.0
   12-methyl-trans-tetra-dec-2-enoyl-ACP + NADH + H+ => 12-methyl-tetra-decanoyl-ACP + NAD  (cytosol)
   Genes: WP_022443178.1

77. ATP:L-selenomethione S-adenosyltransferase, EC 2.5.1.6
   Selenomethionine + H2O + ATP => Se-Adenosylselenomethionine + Phosphate + PPi + H+  (cytosol)
   Genes: WP_049686577.1

78. NAD kinase (dTTP), EC 2.7.1.23
   TTP + NAD => dTDP + NADP + H+  (cytosol)
   Genes: WP_022443179.1

79. methionyl aminopeptidase
   gly-pro-L + H2O => Glycine + L-Proline  (cytosol)
   Genes: WP_049687160.1 or WP_049686441.1 or WP_049687030.1 or WP_049687160.1 or WP_049686441.1 or WP_049687030.1 or WP_022443205.1 or WP_022443007.1

80. proline oxidase, EC 1.5.1.2
   L-Proline + Ubiquinone-8 => H+ + 1-Pyrroline-5-carboxylate + Ubiquinol-8  (cytosol)

81. FACOAL150(anteiso), EC 6.2.1.3
   fa4 + ATP + CoA => fa4coa + PPi + AMP  (cytosol)
   Genes: WP_022443400.1 or WP_022444566.1 or WP_049686618.1 or WP_022443399.1

82. anteisopentadecanoyl-1-acylglycerol-3-phosphate O-acyltransferase, EC 2.3.1.51
   1-anteisopentadecanoyl-sn-glycerol 3-phosphate + fa4coa => CoA + H+ + 1,2-dianteisopentadecanoyl-sn-glycerol 3-phosphate  (cytosol)
   Genes: WP_022442817.1

83. anteisopentadecanoyl-phosphatidate cytidylyltransferase, EC 2.7.7.41
   1,2-dianteisopentadecanoyl-sn-glycerol 3-phosphate + CTP => PPi + H+ + CDP-1,2-dianteisopentadecanoylglycerol  (cytosol)
   Genes: WP_049686443.1 or WP_022443265.1

84. anteisopentadecanoyl-CDPdiacylglycerol-serine O-phosphatidyltransferase, EC 2.7.8.8
   CDP-1,2-dianteisopentadecanoylglycerol + L-Serine => Dianteisopentadecanoylphosphatidylserine + CMP + 2 H+  (cytosol)
   Genes: WP_022443057.1

85. anteisopentadecanoyl-CDPdiacylglycerol:sn-glycerol-3-phosphate 3-phosphatidyltransferase, EC 2.7.8.5
   Glycerol-3-phosphate + CDP-1,2-dianteisopentadecanoylglycerol <=> Dianteisopentadecanoylphosphatidylglycerophosphate + CMP  (cytosol)
   Genes: WP_022444030.1

86. anteisopentadecanoyl-Phosphatidylglycerophosphate phosphohydrolase, EC 3.1.3.27
   H2O + Dianteisopentadecanoylphosphatidylglycerophosphate => Dianteisopentadecanoylphosphatidylglycerol + Phosphate + H+  (cytosol)
   Genes: WP_022444318.1

87. anteisopentadecanoyl-Diacylglycerol kinase, EC 2.7.1.107
   1,2-Dianteisopentadecanoyl-sn-glycerol + ATP <=> ADP + 1,2-dianteisopentadecanoyl-sn-glycerol 3-phosphate  (cytosol)
   Genes: WP_022443192.1

88. N-Acetyl-D-glucosamine(anhydrous)N-Acetylmuramyl-tetrapeptide beta -1,4-N-acetylglucosaminidase
   N-Acetyl-D-glucosamine(anhydrous)N-Acetylmuramyl-tetrapeptide + H2O <=> N-Acetyl-D-glucosamine + 1,6-anhydrous-N-Acetylmuramyl-tetrapeptide  (cytosol)
   Genes: WP_232422097.1

89. anhydrous-N-Acetylmuramyl-tetrapeptide amidase
   H2O + 1,6-anhydrous-N-Acetylmuramyl-tetrapeptide <=> L-alanine-D-glutamate-meso-2,6-diaminoheptanedioate-D-alanine + 1,6-anhydrous-N-Acetylmuramate  (cytosol)
   Genes: WP_022443768.1 or WP_082164441.1

90. UDP-N-acetylmuramate:L-alanyl-gamma-D-glutamyl-meso-diaminopimelate-D-alanine ligase
   UDP-MurNAc + L-alanine-D-glutamate-meso-2,6-diaminoheptanedioate-D-alanine + ATP => UDP-N-acetylmuramoyl-L-alanyl-D-gamma-glutamyl-meso-2,6-diaminopimelate-D-alanine + ADP + Phosphate + H+  (cytosol)
   Genes: WP_049687376.1

91. UDP-N-acetylmuramoyl-L-alanyl-D-gamma-glutamyl-meso-2,6-diaminopimelate-D-alanine L,D-carboxypeptidase
   H2O + UDP-N-acetylmuramoyl-L-alanyl-D-gamma-glutamyl-meso-2,6-diaminopimelate-D-alanine <=> UDP-N-acetylmuramoyl-L-alanyl-D-gamma-glutamyl-meso-2-6-diaminopimelate + D-Alanine  (cytosol)
   Genes: WP_022443364.1

92. murein D,D-carboxypeptidase (murein5p4p) (periplasm), EC 3.4.16.4
   two linked disacharide pentapeptide and tetrapeptide murein units (uncrosslinked, middle of chain) + H2O <=> D-Alanine + two linked disacharide tetrapeptide murein units (uncrosslinked, middle of chain)  (cytosol)
   Genes: WP_157274773.1 or WP_157274795.1

93. murein D,D-carboxypeptidase (murein5px4p) (periplasm), EC 3.4.16.4
   two disacharide linked murein units, pentapeptide crosslinked tetrapeptide (A2pm->D-ala) (middle of chain) + H2O <=> D-Alanine + two disacharide linked murein units, tetrapeptide corsslinked tetrapeptide (A2pm->D-ala) (middle of chain)  (cytosol)
   Genes: WP_157274773.1 or WP_157274795.1

94. murein D,D-endopeptidase (murein4px4p) (periplasm)
   two disacharide linked murein units, tetrapeptide corsslinked tetrapeptide (A2pm->D-ala) (middle of chain) + H2O <=> two linked disacharide tetrapeptide murein units (uncrosslinked, middle of chain)  (cytosol)
   Genes: WP_157274773.1 or WP_157274795.1

95. N-Acetyl-D-glucosamine(anhydrous)N-Acetylmuramyl-tetrapeptide amidase
   H2O + N-Acetyl-D-glucosamine(anhydrous)N-Acetylmuramyl-tetrapeptide <=> L-alanine-D-glutamate-meso-2,6-diaminoheptanedioate-D-alanine + N-Acetyl-D-glucosamine(anhydrous)N-Acetylmuramic acid  (cytosol)
   Genes: WP_082164441.1 or WP_022443768.1

96. N-Acetyl-D-glucosamine(anhydrous)N-Acetylmuramyl-tripeptide amidase
   N-Acetyl-D-glucosamine(anhydrous)N-Acetylmuramyl-tripeptide + H2O <=> L-alanine-D-glutamate-meso-2,6-diaminoheptanedioate + N-Acetyl-D-glucosamine(anhydrous)N-Acetylmuramic acid  (cytosol)
   Genes: WP_082164441.1 or WP_022443768.1

97. anhydrous-N-Acetylmuramyl-tripeptide amidase
   1,6-anhydrous-N-Acetylmuramyl-tripeptide + H2O <=> L-alanine-D-glutamate-meso-2,6-diaminoheptanedioate + 1,6-anhydrous-N-Acetylmuramate  (cytosol)
   Genes: WP_022443768.1 or WP_082164441.1

98. 1,6-anhydrous-N-Acetylmuramate kinase
   1,6-anhydrous-N-Acetylmuramate + H2O + ATP => MurNAc 6-phosphate + ADP  (cytosol)
   Genes: WP_049687405.1

99. pyruvate ferredoxin oxidoreductase, EC 1.2.7.1
   Reducedferredoxin + CO2 + Acetyl-CoA + H+ <=> Oxidizedferredoxin + CoA + Pyruvate  (cytosol)
   Genes: WP_232422051.1 or WP_022444224.1 or WP_022444223.1 or WP_022444225.1

100. 2-Acetolactate pyruvate-lyase (carboxylating), EC 2.2.1.6
   Pyruvate + 2-Hydroxyethyl-ThPP => TPP + ALCTT  (cytosol)

101. (S)-2-Aceto-2-hydroxybutanoate pyruvate-lyase (carboxylating), EC 2.2.1.6
   2-Oxobutyrate + 2-Hydroxyethyl-ThPP <=> TPP + 2-Aceto-2-hydroxybutanoate  (cytosol)
   Genes: WP_022443060.1 and WP_022443061.1

102. pyruvate carboxylase
   H2O + ATP + CO2 + Pyruvate => ADP + Phosphate + Oxaloacetate + 2 H+  (cytosol)

103. isopentadecanoyl-Diacylglycerol kinase, EC 2.7.1.107
   1,2-Diisopentadecanoyl-sn-glycerol + ATP <=> 1,2-diisopentadecanoyl-sn-glycerol 3-phosphate + ADP  (cytosol)
   Genes: WP_022443192.1

104. isopentadecanoyl-phosphatidate cytidylyltransferase, EC 2.7.7.41
   CTP + 1,2-diisopentadecanoyl-sn-glycerol 3-phosphate => PPi + H+ + CDP-1,2-diisopentadecanoylglycerol  (cytosol)
   Genes: WP_049686443.1 or WP_022443265.1

105. isopentadecanoyl-CDPdiacylglycerol:sn-glycerol-3-phosphate 3-phosphatidyltransferase, EC 2.7.8.5
   Glycerol-3-phosphate + CDP-1,2-diisopentadecanoylglycerol <=> Diisopentadecanoylphosphatidylglycerophosphate + CMP  (cytosol)
   Genes: WP_022444030.1

106. isopentadecanoyl-Phosphatidylglycerophosphate phosphohydrolase, EC 3.1.3.27
   H2O + Diisopentadecanoylphosphatidylglycerophosphate => Diisopentadecanoylphosphatidylglycerol + Phosphate + H+  (cytosol)
   Genes: WP_022444318.1

107. isopentadecanoyl-CDPdiacylglycerol-serine O-phosphatidyltransferase, EC 2.7.8.8
   L-Serine + CDP-1,2-diisopentadecanoylglycerol => Diisopentadecanoylphosphatidylserine + CMP + 2 H+  (cytosol)
   Genes: WP_022443057.1

108. 8-methyl-trans-dec-2-enoyl-ACP:NAD+ oxidoreductase (A-specific), EC 1.3.1.0
   8-methyl-trans-dec-2-enoyl-ACP + NADH + H+ => 8-methyl-decanoyl-ACP + NAD  (cytosol)
   Genes: WP_022443178.1

109. diacylglycerol kinase (n-C18:1), EC 2.7.1.107
   1,2-Diacyl-sn-glycerol dioctadec-11-enoyl + ATP <=> 1,2-dioctadec-11-enoyl-sn-glycerol 3-phosphate + ADP  (cytosol)
   Genes: WP_022443192.1

110. CDP-diacylglycerol synthetase (n-C18:1), EC 2.7.7.41
   CTP + 1,2-dioctadec-11-enoyl-sn-glycerol 3-phosphate => PPi + H+ + CDP-1,2-dioctadec-11-enoylglycerol  (cytosol)
   Genes: WP_049686443.1 or WP_022443265.1

111. Phosphatidylglycerol synthase (n-C18:1), EC 2.7.8.5
   CDP-1,2-dioctadec-11-enoylglycerol + Glycerol-3-phosphate <=> Phosphatidylglycerophosphate dioctadec-11-enoyl + CMP  (cytosol)
   Genes: WP_022444030.1